One subsystem of 1292.160 (emmamglass/PATHGENN), a genome-scale metabolic model of Staphylococcus warneri: 6 reactions and 7 genes.
The model file names no subsystems; reactions are grouped by the subsystem or pathway that their identifiers have in BiGG, VMH, KEGG or MetaCyc, so a group may be only a fragment of its pathway.
Gene identifiers with a prefix, such as lok:Loa_02491, appear to be sequence matches in KEGG and can belong to other species.

- Propionate + ATP -> Propionyladenylate + PPi in the cytosol. ATP:propanoate adenyltransferase (EC 6.2.1.1, 6.2.1.17), encoded by lok:Loa_02491 or swa:A284_05115 or sdo:SD1155_02855.
- CoA + Propionyladenylate <-> AMP + H+ + Propionyl-CoA in the cytosol. Propionyladenylate:Coa Propionyltransferase (EC 6.2.1.1, 6.2.1.17), encoded by lok:Loa_02491 or swa:A284_05115 or sdo:SD1155_02855.
- Phosphate + Propionyl-CoA <-> Propionyl phosphate + CoA in the cytosol. PTAALT-RXN (EC 2.3.1.-, 2.3.1.222, 2.3.1.8), encoded by sdo:SD1155_05715.
- ATP + Propionate <-> ADP + Propionyl phosphate in the cytosol. ATP:propanoate phosphotransferase (EC 2.7.2.1, 2.7.2.15), encoded by sdo:SD1155_10565.
- CoA + 2-Oxobutyrate <-> Formate + Propionyl-CoA in the cytosol. 2-Oxobutanoate formate lyase (EC 2.3.1.-, 2.3.1.54), encoded by sdo:SD1155_03495.
- 2-Hydroxybutyrate + NAD <-> NADH + H+ + 2-Oxobutyrate in the cytosol. 2-Hydroxybutyrate:NAD+ oxidoreductase (EC 1.1.1.27), encoded by sdo:SD1155_02755.

Genes: lok:Loa_02491, swa:A284_05115, sdo:SD1155_02855, sdo:SD1155_05715, sdo:SD1155_03495, sdo:SD1155_10565, sdo:SD1155_02755

Subsystem: Propanoate metabolism